A KEGG organism pathway
Organism: Methylocystis sp. SB2 (Prokaryotes > Bacteria > Alphaproteobacteria > Methylocystis)
Derived from the reference map by orthology, which does not show that the pathway is active here.
Only part of this genome's gene assignments is listed here.

Reaction sequence 1 (genes listed for only part of it):
1) D-Fructose 6-phosphate => D-Glucosamine 6-phosphate. Reaction R00768.
2) D-Glucosamine 6-phosphate <=> alpha-D-Glucosamine 1-phosphate. alpha-D-Glucosamine 1-phosphate <=> D-Glucosamine 6-phosphate (R02060, EC 5.4.2.10). Catalysed by phosphoglucosamine mutase: glmM (LNB28_01785).
3) alpha-D-Glucosamine 1-phosphate => N-Acetyl-alpha-D-glucosamine 1-phosphate. Acetyl-CoA + alpha-D-Glucosamine 1-phosphate <=> CoA + N-Acetyl-alpha-D-glucosamine 1-phosphate (R05332, EC 2.3.1.157). Catalysed by bifunctional UDP-N-acetylglucosamine pyrophosphorylase / glucosamine-1-phosphate N-acetyltransferase: glmU (LNB28_15505).
4) N-Acetyl-alpha-D-glucosamine 1-phosphate => UDP-N-acetyl-alpha-D-glucosamine. UTP + N-Acetyl-alpha-D-glucosamine 1-phosphate <=> Diphosphate + UDP-N-acetyl-alpha-D-glucosamine (R00416, EC 2.7.7.23). Catalysed by bifunctional UDP-N-acetylglucosamine pyrophosphorylase / glucosamine-1-phosphate N-acetyltransferase: glmU.
5) UDP-N-acetyl-alpha-D-glucosamine => UDP-N-acetyl-3-(1-carboxyvinyl)-D-glucosamine. Phosphoenolpyruvate + UDP-N-acetyl-alpha-D-glucosamine <=> UDP-N-acetyl-3-(1-carboxyvinyl)-D-glucosamine + Orthophosphate (R00660, EC 2.5.1.7). Catalysed by UDP-N-acetylglucosamine 1-carboxyvinyltransferase: murA (LNB28_13515).
6) UDP-N-acetyl-3-(1-carboxyvinyl)-D-glucosamine => UDP-N-acetylmuramate. UDP-N-acetylmuramate + NAD+ <=> UDP-N-acetyl-3-(1-carboxyvinyl)-D-glucosamine + NADH + H+ (R03191, EC 1.3.1.98). Catalysed by UDP-N-acetylmuramate dehydrogenase: murB (LNB28_15655). Alternatively: UDP-N-acetylmuramate + NADP+ <=> UDP-N-acetyl-3-(1-carboxyvinyl)-D-glucosamine + NADPH + H+ (R03192, EC 1.3.1.98). Catalysed by UDP-N-acetylmuramate dehydrogenase: murB.

Reaction sequence 2:
1) alpha-D-Galactose => alpha-D-Galactose 1-phosphate. ATP + alpha-D-Galactose <=> ADP + alpha-D-Galactose 1-phosphate (R01092, EC 2.7.1.6). Catalysed by galactokinase: galK (LNB28_12215).
2) alpha-D-Galactose 1-phosphate <=> UDP-alpha-D-galactose. UDP-glucose + alpha-D-Galactose 1-phosphate <=> D-Glucose 1-phosphate + UDP-alpha-D-galactose (R00955, EC 2.7.7.12). Catalysed by UDPglucose--hexose-1-phosphate uridylyltransferase: LNB28_12220.

Reaction sequence 3 (genes listed for only part of it):
1) 1,6-Anhydro-N-acetyl-beta-muramate => N-Acetylmuramic acid 6-phosphate. ATP + 1,6-Anhydro-N-acetyl-beta-muramate + H2O <=> ADP + N-Acetylmuramic acid 6-phosphate (R12755, EC 2.7.1.170). Catalysed by anhydro-N-acetylmuramic acid kinase: LNB28_01045.
2) N-Acetylmuramic acid 6-phosphate => N-Acetylmuramate. Reaction R11785.
3) N-Acetylmuramate => N-Acetylmuramic acid alpha-1-phosphate. N-Acetylmuramate + ATP <=> N-Acetylmuramic acid alpha-1-phosphate + ADP (R11024, EC 2.7.1.221). Catalysed by N-acetylmuramate 1-kinase: tsaE (LNB28_07540).
4) N-Acetylmuramic acid alpha-1-phosphate => UDP-N-acetylmuramate. Reaction R11025.

Further reactions:
D-Glucose 1-phosphate <=> UDP-glucose. UTP + D-Glucose 1-phosphate <=> Diphosphate + UDP-glucose (R00289, EC 2.7.7.9). Catalysed by UTP--glucose-1-phosphate uridylyltransferase: galU (LNB28_13500).
UDP-glucuronate <=> UDP-D-galacturonate (R01385, EC 5.1.3.6). Catalysed by UDP-glucuronate 4-epimerase: LNB28_10710.
UDP-glucose <=> UDP-alpha-D-galactose (R00291, EC 5.1.3.2). Catalysed by UDP-glucose 4-epimerase: galE (LNB28_13495).
UDP-N-acetyl-alpha-D-glucosamine <=> UDP-N-acetyl-D-mannosamine (R00420, EC 5.1.3.14). Catalysed by UDP-N-acetylglucosamine 2-epimerase (non-hydrolysing): wecB (LNB28_06620).
N-Acetyl-D-glucosamine 6-phosphate => D-Glucosamine 6-phosphate. N-Acetyl-D-glucosamine 6-phosphate + H2O <=> D-Glucosamine 6-phosphate + Acetate (R02059, EC 3.5.1.25). Catalysed by N-acetylglucosamine-6-phosphate deacetylase: nagA (LNB28_07790).
N-Acetyl-D-glucosamine => N-Acetyl-alpha-D-glucosamine 1-phosphate. N-Acetyl-D-glucosamine + ATP <=> N-Acetyl-alpha-D-glucosamine 1-phosphate + ADP (R08968, EC 2.7.1.162, 2.7.1.-). Catalysed by N-acetylmuramate 1-kinase: tsaE.
alpha-D-Glucose 6-phosphate <=> beta-D-Fructose 6-phosphate (R02740, EC 5.3.1.9). Catalysed by glucose-6-phosphate isomerase: pgi (LNB28_17150).
alpha-D-Glucose 6-phosphate <=> D-Fructose 6-phosphate (R13199, EC 5.3.1.9). Catalysed by glucose-6-phosphate isomerase: pgi.
D-Glucose 1-phosphate <=> ADP-glucose. ATP + D-Glucose 1-phosphate <=> Diphosphate + ADP-glucose (R00948, EC 2.7.7.27). Catalysed by glucose-1-phosphate adenylyltransferase: glgC (LNB28_09245).
D-Glucose 1-phosphate => dTDP-glucose. dTTP + D-Glucose 1-phosphate <=> Diphosphate + dTDP-glucose (R02328, EC 2.7.7.24). Catalysed by glucose-1-phosphate thymidylyltransferase: rfbA (LNB28_11225).

The pathway described above: Amino sugar and nucleotide sugar metabolism - Methylocystis sp. SB2
KEGG pathway mesz00520
Class: Metabolism > Glycan biosynthesis and metabolism

Modules complete in this genome:
UDP-Gal biosynthesis, Gal => UDP-Gal (M00554)
UDP-GlcNAc biosynthesis, prokaryotes, Fru-6P => UDP-GlcNAc (M00909)
UDP-MurNAc biosynthesis, Fru-6P => UDP-MurNAc (M00995)
UDP-GlcA/GalA biosynthesis, UDP-Glc => UDP-GlcA => UDP-GalA (M00999)
UDP-Galf biosynthesis, UDP-Glc => UDP-Galf (M01004)
